Organism: Homo sapiens
Category: Metabolic

## Description
A triglyceride (TG, triacylglycerol, TAG, or triacylglyceride) is an ester derived from glycerol and three fatty acids. Triglycerides are the main constituents of body fat in humans and other animals, as well as vegetable fat. They are also present in the blood to enable the bidirectional transference of adipose fat and blood glucose from the liver, and are a major component of human skin oils. (Wikipedia) De novo biosynthesis of triglycerides is also known as the phosphatidic acid pathway, and it is mainly associated with the liver and adipose tissue. All membrane-localized enzymes are coloured dark green in the image. First, dihydroxyacetone phosphate (or glycerone phosphate) from glycolysis is used by the cytosolic enzyme glycerol-3-phosphate dehydrogenase [NAD(+)] to synthesize sn-glycerol 3-phosphate. Second, the mitochondrial outer membrane enzyme glycerol-3-phosphate acyltransferase esterifies an acyl-group to the sn-1 position of sn-glycerol 3-phosphate to form 1-acyl-sn-glycerol 3-phosphate (lysophosphatidic acid or LPA). The next three steps are localized to the endoplasmic reticulum membrane. The enzyme 1-acyl-sn-glycerol-3-phosphate acyltransferase converts LPA into phosphatidic acid (1,2-diacyl-sn-glycerol 3-phosphate) by esterifying an acyl-group to the sn-2 position of the glycerol backbone. Next, magnesium-dependent phosphatidate phosphatase catalyzes the conversion of phosphatidic acid into diacylglycerol. Last, the enzyme diacylglycerol O-acyltransferase synthesizes triacylglycerol from diacylglycerol and a fatty acyl-CoA.

## Proteins
Glycerol-3-phosphate acyltransferase 1, mitochondrial (GPAM, Q9HCL2); Glycerol-3-phosphate dehydrogenase [NAD(+)], cytoplasmic (GPD1, P21695); 1-acyl-sn-glycerol-3-phosphate acyltransferase alpha (AGPAT1, Q99943); Diacylglycerol O-acyltransferase 1 (DGAT1, O75907); Phosphatidate phosphatase LPIN1 (LPIN1, Q14693)

## Metabolites
Adrenoyl-CoA; Coenzyme A; DG(22:4(7Z,10Z,13Z,16Z)/22:0/0:0); Dihydroxyacetone phosphate; Docosanoyl-CoA; Eicosatetraenoyl-CoA; Glycerol 3-phosphate; Hydrogen Ion; LPA(22:4(7Z,10Z,13Z,16Z)/0:0); NAD; NADH; PA(22:4(7Z,10Z,13Z,16Z)/22:0); Phosphate; TG(22:4(7Z,10Z,13Z,16Z)/22:0/20:4(8Z,11Z,14Z,17Z)); Water

## Reactions
1. NADH + Dihydroxyacetone phosphate + Hydrogen Ion => NAD + Glycerol 3-phosphate; enzyme: Glycerol-3-phosphate dehydrogenase [NAD(+)], cytoplasmic (GPD1)
2. Glycerol 3-phosphate + Adrenoyl-CoA => Coenzyme A + LPA(22:4(7Z,10Z,13Z,16Z)/0:0); enzyme: Glycerol-3-phosphate acyltransferase 1, mitochondrial (GPAM)
3. LPA(22:4(7Z,10Z,13Z,16Z)/0:0) + Docosanoyl-CoA => Coenzyme A + PA(22:4(7Z,10Z,13Z,16Z)/22:0); enzyme: 1-acyl-sn-glycerol-3-phosphate acyltransferase alpha (AGPAT1)
4. Water + PA(22:4(7Z,10Z,13Z,16Z)/22:0) => Phosphate + DG(22:4(7Z,10Z,13Z,16Z)/22:0/0:0); enzyme: Phosphatidate phosphatase LPIN1 (LPIN1)
5. Eicosatetraenoyl-CoA + DG(22:4(7Z,10Z,13Z,16Z)/22:0/0:0) => Coenzyme A + TG(22:4(7Z,10Z,13Z,16Z)/22:0/20:4(8Z,11Z,14Z,17Z)); enzyme: Diacylglycerol O-acyltransferase 1 (DGAT1)

## Linked pathways
Glycolysis via Dihydroxyacetone phosphate

## References
PMID 18238778, PMID 21873652, PMID 16214399, PMID 8944226, PMID 24549054, PMID 7772607, PMID 14702039, PMID 17974005

Pathway: De Novo Triacylglycerol Biosynthesis TG(22:4(7Z,10Z,13Z,16Z)/22:0/20:4(8Z,11Z,14Z,17Z)) (SMP0025263, PW026138)